One subsystem of Model Exported from COBRA Toolbox (emilpaulitz/PCM), a genome-scale metabolic model of an organism or community that the file does not name: 5926 reactions and 125 genes (part 46 of 223).

reaction | equation | compartment | EC | gene rule | PMID
photosystem II | 2 H2O, water [chloroplast] + 4 H+, proton [chloroplast] + 4 Photon [chloroplast] + 2 Plastoquinone-9 [chloroplast] + 0.00847227 prot_G00024 [chloroplast] + 0.00585607 prot_G00137 [chloroplast] + 0.00852701 prot_G00232 [chloroplast] + 0.0043989 prot_G00284 [chloroplast] + 0.00411388 prot_G00503 [chloroplast] + 0.00354605 prot_G00579 [chloroplast] + 0.00334461 prot_G00816 [chloroplast] + 0.00747528 prot_G01199 [chloroplast] + 0.0106338 prot_G01365 [chloroplast] + 0.0118793 prot_G01575 [chloroplast] + 0.0266649 prot_G01619 [chloroplast] + 0.0170967 prot_G01731 [chloroplast] + 0.0033811 prot_G01765 [chloroplast] + 0.0144323 prot_P56761 [chloroplast] + 0.00342562 prot_P56779 [chloroplast] + 0.00150243 prot_P56781 [chloroplast] + 0.0025454 prot_P56782 [chloroplast] + 0.00239724 prot_P56790 [chloroplast] + 0.00163125 prot_P60129 [chloroplast] + 0.00139477 prot_P61839 [chloroplast] + 0.00161446 prot_P62095 [chloroplast] + 0.00152104 prot_P62100 [chloroplast] + 0.00138054 prot_P62109 [chloroplast] + 0.00172321 prot_P62113 [chloroplast] => O2, oxygen [chloroplast] + 4 H+, proton [thylakoidLumen] + 2 Plastoquinol-9 [chloroplast] | several | 1.10.3.9 | ATTanz_1_CG10110 and ATTanz_1_CG10500 and ATTanz_1_CG11360 and ATTanz_1_CG11450 and ATTanz_1_1G15490 and ATTanz_1_1G42390 and ATTanz_1_1G59910 and ATTanz_1_1G70640 and ATTanz_1_2G14190 and ATTanz_1_2G29960 and ATTanz_1_3G30260 and ATTanz_1_4G14150 and ATTanz_1_5G66040 and AtCg00070 and AtCg00080 and AtCg00220 and AtCg00270 and AtCg00300 and AtCg00550 and AtCg00560 and AtCg00570 and AtCg00580 and AtCg00690 and AtCg00700 | -
photosystem II | 2 H2O, water [chloroplast] + 4 H+, proton [chloroplast] + 4 Photon [chloroplast] + 2 Plastoquinone-9 [chloroplast] + 0.00847227 prot_G00024 [chloroplast] + 0.00585607 prot_G00137 [chloroplast] + 0.00852701 prot_G00232 [chloroplast] + 0.0043989 prot_G00284 [chloroplast] + 0.00411388 prot_G00503 [chloroplast] + 0.00354605 prot_G00579 [chloroplast] + 0.00334461 prot_G00816 [chloroplast] + 0.00747528 prot_G01199 [chloroplast] + 0.0106338 prot_G01365 [chloroplast] + 0.0118793 prot_G01575 [chloroplast] + 0.0266649 prot_G01619 [chloroplast] + 0.0033811 prot_G01722 [chloroplast] + 0.0167511 prot_G01767 [chloroplast] + 0.0144323 prot_P56761 [chloroplast] + 0.00342562 prot_P56779 [chloroplast] + 0.00150243 prot_P56781 [chloroplast] + 0.0025454 prot_P56782 [chloroplast] + 0.00239724 prot_P56790 [chloroplast] + 0.00163125 prot_P60129 [chloroplast] + 0.00139477 prot_P61839 [chloroplast] + 0.00161446 prot_P62095 [chloroplast] + 0.00152104 prot_P62100 [chloroplast] + 0.00138054 prot_P62109 [chloroplast] + 0.00172321 prot_P62113 [chloroplast] => O2, oxygen [chloroplast] + 4 H+, proton [thylakoidLumen] + 2 Plastoquinol-9 [chloroplast] | several | 1.10.3.9 | ATTanz_1_CG10110 and ATTanz_1_CG10500 and ATTanz_1_CG11350 and ATTanz_1_CG11460 and ATTanz_1_1G15490 and ATTanz_1_1G42390 and ATTanz_1_1G59910 and ATTanz_1_1G70640 and ATTanz_1_2G14190 and ATTanz_1_2G29960 and ATTanz_1_3G30260 and ATTanz_1_4G14150 and ATTanz_1_5G66040 and AtCg00070 and AtCg00080 and AtCg00220 and AtCg00270 and AtCg00300 and AtCg00550 and AtCg00560 and AtCg00570 and AtCg00580 and AtCg00690 and AtCg00700 | -
photosystem II | 2 H2O, water [chloroplast] + 4 H+, proton [chloroplast] + 4 Photon [chloroplast] + 2 Plastoquinone-9 [chloroplast] + 0.00847227 prot_G00024 [chloroplast] + 0.00585607 prot_G00137 [chloroplast] + 0.00852701 prot_G00232 [chloroplast] + 0.0043989 prot_G00284 [chloroplast] + 0.00411388 prot_G00503 [chloroplast] + 0.00354605 prot_G00579 [chloroplast] + 0.00334461 prot_G00816 [chloroplast] + 0.00721216 prot_G01079 [chloroplast] + 0.0106338 prot_G01365 [chloroplast] + 0.0170967 prot_G01601 [chloroplast] + 0.0033811 prot_G01740 [chloroplast] + 0.0118793 prot_G01761 [chloroplast] + 0.014829 prot_G01779 [chloroplast] + 0.0144323 prot_P56761 [chloroplast] + 0.00342562 prot_P56779 [chloroplast] + 0.00150243 prot_P56781 [chloroplast] + 0.0025454 prot_P56782 [chloroplast] + 0.00239724 prot_P56790 [chloroplast] + 0.00163125 prot_P60129 [chloroplast] + 0.00139477 prot_P61839 [chloroplast] + 0.00161446 prot_P62095 [chloroplast] + 0.00152104 prot_P62100 [chloroplast] + 0.00138054 prot_P62109 [chloroplast] + 0.00172321 prot_P62113 [chloroplast] => O2, oxygen [chloroplast] + 4 H+, proton [thylakoidLumen] + 2 Plastoquinol-9 [chloroplast] | several | 1.10.3.9 | ATTanz_1_CG10430 and ATTanz_1_CG11030 and ATTanz_1_CG11160 and ATTanz_1_CG12230 and ATTanz_1_1G15490 and ATTanz_1_1G42390 and ATTanz_1_1G59910 and ATTanz_1_1G70640 and ATTanz_1_2G14190 and ATTanz_1_2G29960 and ATTanz_1_3G30260 and ATTanz_1_4G28350 and ATTanz_1_5G66040 and AtCg00070 and AtCg00080 and AtCg00220 and AtCg00270 and AtCg00300 and AtCg00550 and AtCg00560 and AtCg00570 and AtCg00580 and AtCg00690 and AtCg00700 | -
photosystem II | 2 H2O, water [chloroplast] + 4 H+, proton [chloroplast] + 4 Photon [chloroplast] + 2 Plastoquinone-9 [chloroplast] + 0.00847227 prot_G00024 [chloroplast] + 0.00585607 prot_G00137 [chloroplast] + 0.00852701 prot_G00232 [chloroplast] + 0.0043989 prot_G00284 [chloroplast] + 0.00411388 prot_G00503 [chloroplast] + 0.00354605 prot_G00579 [chloroplast] + 0.00334461 prot_G00816 [chloroplast] + 0.00747528 prot_G01199 [chloroplast] + 0.0106338 prot_G01365 [chloroplast] + 0.0106965 prot_G01588 [chloroplast] + 0.0033811 prot_G01664 [chloroplast] + 0.0170967 prot_G01673 [chloroplast] + 0.0266649 prot_G01698 [chloroplast] + 0.0144323 prot_P56761 [chloroplast] + 0.00342562 prot_P56779 [chloroplast] + 0.00150243 prot_P56781 [chloroplast] + 0.0025454 prot_P56782 [chloroplast] + 0.00239724 prot_P56790 [chloroplast] + 0.00163125 prot_P60129 [chloroplast] + 0.00139477 prot_P61839 [chloroplast] + 0.00161446 prot_P62095 [chloroplast] + 0.00152104 prot_P62100 [chloroplast] + 0.00138054 prot_P62109 [chloroplast] + 0.00172321 prot_P62113 [chloroplast] => O2, oxygen [chloroplast] + 4 H+, proton [thylakoidLumen] + 2 Plastoquinol-9 [chloroplast] | several | 1.10.3.9 | ATTanz_1_CG10360 and ATTanz_1_CG10540 and ATTanz_1_CG11250 and ATTanz_1_CG11260 and ATTanz_1_1G15490 and ATTanz_1_1G42390 and ATTanz_1_1G59910 and ATTanz_1_1G70640 and ATTanz_1_2G14190 and ATTanz_1_2G29960 and ATTanz_1_3G30260 and ATTanz_1_4G14150 and ATTanz_1_5G66040 and AtCg00070 and AtCg00080 and AtCg00220 and AtCg00270 and AtCg00300 and AtCg00550 and AtCg00560 and AtCg00570 and AtCg00580 and AtCg00690 and AtCg00700 | -
photosystem II | 2 H2O, water [chloroplast] + 4 H+, proton [chloroplast] + 4 Photon [chloroplast] + 2 Plastoquinone-9 [chloroplast] + 0.00847227 prot_G00024 [chloroplast] + 0.00585607 prot_G00137 [chloroplast] + 0.00852701 prot_G00232 [chloroplast] + 0.0043989 prot_G00284 [chloroplast] + 0.00411388 prot_G00503 [chloroplast] + 0.00354605 prot_G00579 [chloroplast] + 0.00334461 prot_G00816 [chloroplast] + 0.00747528 prot_G01199 [chloroplast] + 0.0106338 prot_G01365 [chloroplast] + 0.0106965 prot_G01588 [chloroplast] + 0.0266649 prot_G01698 [chloroplast] + 0.0033811 prot_G01740 [chloroplast] + 0.0167511 prot_G01767 [chloroplast] + 0.0144323 prot_P56761 [chloroplast] + 0.00342562 prot_P56779 [chloroplast] + 0.00150243 prot_P56781 [chloroplast] + 0.0025454 prot_P56782 [chloroplast] + 0.00239724 prot_P56790 [chloroplast] + 0.00163125 prot_P60129 [chloroplast] + 0.00139477 prot_P61839 [chloroplast] + 0.00161446 prot_P62095 [chloroplast] + 0.00152104 prot_P62100 [chloroplast] + 0.00138054 prot_P62109 [chloroplast] + 0.00172321 prot_P62113 [chloroplast] => O2, oxygen [chloroplast] + 4 H+, proton [thylakoidLumen] + 2 Plastoquinol-9 [chloroplast] | several | 1.10.3.9 | ATTanz_1_CG10360 and ATTanz_1_CG10540 and ATTanz_1_CG11160 and ATTanz_1_CG11350 and ATTanz_1_1G15490 and ATTanz_1_1G42390 and ATTanz_1_1G59910 and ATTanz_1_1G70640 and ATTanz_1_2G14190 and ATTanz_1_2G29960 and ATTanz_1_3G30260 and ATTanz_1_4G14150 and ATTanz_1_5G66040 and AtCg00070 and AtCg00080 and AtCg00220 and AtCg00270 and AtCg00300 and AtCg00550 and AtCg00560 and AtCg00570 and AtCg00580 and AtCg00690 and AtCg00700 | -
photosystem II | 2 H2O, water [chloroplast] + 4 H+, proton [chloroplast] + 4 Photon [chloroplast] + 2 Plastoquinone-9 [chloroplast] + 0.00847227 prot_G00024 [chloroplast] + 0.00585607 prot_G00137 [chloroplast] + 0.00852701 prot_G00232 [chloroplast] + 0.0043989 prot_G00284 [chloroplast] + 0.00411388 prot_G00503 [chloroplast] + 0.00354605 prot_G00579 [chloroplast] + 0.00334461 prot_G00816 [chloroplast] + 0.00747528 prot_G01199 [chloroplast] + 0.0106338 prot_G01365 [chloroplast] + 0.0106965 prot_G01588 [chloroplast] + 0.0266649 prot_G01698 [chloroplast] + 0.0170967 prot_G01717 [chloroplast] + 0.0033811 prot_G01765 [chloroplast] + 0.0144323 prot_P56761 [chloroplast] + 0.00342562 prot_P56779 [chloroplast] + 0.00150243 prot_P56781 [chloroplast] + 0.0025454 prot_P56782 [chloroplast] + 0.00239724 prot_P56790 [chloroplast] + 0.00163125 prot_P60129 [chloroplast] + 0.00139477 prot_P61839 [chloroplast] + 0.00161446 prot_P62095 [chloroplast] + 0.00152104 prot_P62100 [chloroplast] + 0.00138054 prot_P62109 [chloroplast] + 0.00172321 prot_P62113 [chloroplast] => O2, oxygen [chloroplast] + 4 H+, proton [thylakoidLumen] + 2 Plastoquinol-9 [chloroplast] | several | 1.10.3.9 | ATTanz_1_CG10360 and ATTanz_1_CG10540 and ATTanz_1_CG11150 and ATTanz_1_CG11360 and ATTanz_1_1G15490 and ATTanz_1_1G42390 and ATTanz_1_1G59910 and ATTanz_1_1G70640 and ATTanz_1_2G14190 and ATTanz_1_2G29960 and ATTanz_1_3G30260 and ATTanz_1_4G14150 and ATTanz_1_5G66040 and AtCg00070 and AtCg00080 and AtCg00220 and AtCg00270 and AtCg00300 and AtCg00550 and AtCg00560 and AtCg00570 and AtCg00580 and AtCg00690 and AtCg00700 | -
photosystem II | 2 H2O, water [chloroplast] + 4 H+, proton [chloroplast] + 4 Photon [chloroplast] + 2 Plastoquinone-9 [chloroplast] + 0.00847227 prot_G00024 [chloroplast] + 0.00585607 prot_G00137 [chloroplast] + 0.00852701 prot_G00232 [chloroplast] + 0.0043989 prot_G00284 [chloroplast] + 0.00411388 prot_G00503 [chloroplast] + 0.00354605 prot_G00579 [chloroplast] + 0.00334461 prot_G00816 [chloroplast] + 0.00747528 prot_G01199 [chloroplast] + 0.0106338 prot_G01365 [chloroplast] + 0.0118793 prot_G01589 [chloroplast] + 0.0266649 prot_G01619 [chloroplast] + 0.0033811 prot_G01664 [chloroplast] + 0.0167511 prot_G01767 [chloroplast] + 0.0144323 prot_P56761 [chloroplast] + 0.00342562 prot_P56779 [chloroplast] + 0.00150243 prot_P56781 [chloroplast] + 0.0025454 prot_P56782 [chloroplast] + 0.00239724 prot_P56790 [chloroplast] + 0.00163125 prot_P60129 [chloroplast] + 0.00139477 prot_P61839 [chloroplast] + 0.00161446 prot_P62095 [chloroplast] + 0.00152104 prot_P62100 [chloroplast] + 0.00138054 prot_P62109 [chloroplast] + 0.00172321 prot_P62113 [chloroplast] => O2, oxygen [chloroplast] + 4 H+, proton [thylakoidLumen] + 2 Plastoquinol-9 [chloroplast] | several | 1.10.3.9 | ATTanz_1_CG10300 and ATTanz_1_CG10500 and ATTanz_1_CG11260 and ATTanz_1_CG11350 and ATTanz_1_1G15490 and ATTanz_1_1G42390 and ATTanz_1_1G59910 and ATTanz_1_1G70640 and ATTanz_1_2G14190 and ATTanz_1_2G29960 and ATTanz_1_3G30260 and ATTanz_1_4G14150 and ATTanz_1_5G66040 and AtCg00070 and AtCg00080 and AtCg00220 and AtCg00270 and AtCg00300 and AtCg00550 and AtCg00560 and AtCg00570 and AtCg00580 and AtCg00690 and AtCg00700 | -
photosystem II | 2 H2O, water [chloroplast] + 4 H+, proton [chloroplast] + 4 Photon [chloroplast] + 2 Plastoquinone-9 [chloroplast] + 0.00847227 prot_G00024 [chloroplast] + 0.00585607 prot_G00137 [chloroplast] + 0.00852701 prot_G00232 [chloroplast] + 0.0043989 prot_G00284 [chloroplast] + 0.00411388 prot_G00503 [chloroplast] + 0.00354605 prot_G00579 [chloroplast] + 0.00334461 prot_G00816 [chloroplast] + 0.00747528 prot_G01199 [chloroplast] + 0.0106338 prot_G01365 [chloroplast] + 0.0118793 prot_G01589 [chloroplast] + 0.0266649 prot_G01619 [chloroplast] + 0.0170967 prot_G01673 [chloroplast] + 0.0033811 prot_G01765 [chloroplast] + 0.0144323 prot_P56761 [chloroplast] + 0.00342562 prot_P56779 [chloroplast] + 0.00150243 prot_P56781 [chloroplast] + 0.0025454 prot_P56782 [chloroplast] + 0.00239724 prot_P56790 [chloroplast] + 0.00163125 prot_P60129 [chloroplast] + 0.00139477 prot_P61839 [chloroplast] + 0.00161446 prot_P62095 [chloroplast] + 0.00152104 prot_P62100 [chloroplast] + 0.00138054 prot_P62109 [chloroplast] + 0.00172321 prot_P62113 [chloroplast] => O2, oxygen [chloroplast] + 4 H+, proton [thylakoidLumen] + 2 Plastoquinol-9 [chloroplast] | several | 1.10.3.9 | ATTanz_1_CG10300 and ATTanz_1_CG10500 and ATTanz_1_CG11250 and ATTanz_1_CG11360 and ATTanz_1_1G15490 and ATTanz_1_1G42390 and ATTanz_1_1G59910 and ATTanz_1_1G70640 and ATTanz_1_2G14190 and ATTanz_1_2G29960 and ATTanz_1_3G30260 and ATTanz_1_4G14150 and ATTanz_1_5G66040 and AtCg00070 and AtCg00080 and AtCg00220 and AtCg00270 and AtCg00300 and AtCg00550 and AtCg00560 and AtCg00570 and AtCg00580 and AtCg00690 and AtCg00700 | -
photosystem II | 2 H2O, water [chloroplast] + 4 H+, proton [chloroplast] + 4 Photon [chloroplast] + 2 Plastoquinone-9 [chloroplast] + 0.00847227 prot_G00024 [chloroplast] + 0.00585607 prot_G00137 [chloroplast] + 0.00852701 prot_G00232 [chloroplast] + 0.0043989 prot_G00284 [chloroplast] + 0.00411388 prot_G00503 [chloroplast] + 0.00354605 prot_G00579 [chloroplast] + 0.00334461 prot_G00816 [chloroplast] + 0.00747528 prot_G01199 [chloroplast] + 0.0106338 prot_G01365 [chloroplast] + 0.0118793 prot_G01589 [chloroplast] + 0.0266649 prot_G01619 [chloroplast] + 0.0170967 prot_G01731 [chloroplast] + 0.0033811 prot_G01740 [chloroplast] + 0.0144323 prot_P56761 [chloroplast] + 0.00342562 prot_P56779 [chloroplast] + 0.00150243 prot_P56781 [chloroplast] + 0.0025454 prot_P56782 [chloroplast] + 0.00239724 prot_P56790 [chloroplast] + 0.00163125 prot_P60129 [chloroplast] + 0.00139477 prot_P61839 [chloroplast] + 0.00161446 prot_P62095 [chloroplast] + 0.00152104 prot_P62100 [chloroplast] + 0.00138054 prot_P62109 [chloroplast] + 0.00172321 prot_P62113 [chloroplast] => O2, oxygen [chloroplast] + 4 H+, proton [thylakoidLumen] + 2 Plastoquinol-9 [chloroplast] | several | 1.10.3.9 | ATTanz_1_CG10300 and ATTanz_1_CG10500 and ATTanz_1_CG11160 and ATTanz_1_CG11450 and ATTanz_1_1G15490 and ATTanz_1_1G42390 and ATTanz_1_1G59910 and ATTanz_1_1G70640 and ATTanz_1_2G14190 and ATTanz_1_2G29960 and ATTanz_1_3G30260 and ATTanz_1_4G14150 and ATTanz_1_5G66040 and AtCg00070 and AtCg00080 and AtCg00220 and AtCg00270 and AtCg00300 and AtCg00550 and AtCg00560 and AtCg00570 and AtCg00580 and AtCg00690 and AtCg00700 | -
photosystem II | 2 H2O, water [chloroplast] + 4 H+, proton [chloroplast] + 4 Photon [chloroplast] + 2 Plastoquinone-9 [chloroplast] + 0.00847227 prot_G00024 [chloroplast] + 0.00585607 prot_G00137 [chloroplast] + 0.00852701 prot_G00232 [chloroplast] + 0.0043989 prot_G00284 [chloroplast] + 0.00411388 prot_G00503 [chloroplast] + 0.00354605 prot_G00579 [chloroplast] + 0.00334461 prot_G00816 [chloroplast] + 0.00747528 prot_G01199 [chloroplast] + 0.0106338 prot_G01365 [chloroplast] + 0.0118793 prot_G01589 [chloroplast] + 0.0266649 prot_G01619 [chloroplast] + 0.0170967 prot_G01717 [chloroplast] + 0.0033811 prot_G01722 [chloroplast] + 0.0144323 prot_P56761 [chloroplast] + 0.00342562 prot_P56779 [chloroplast] + 0.00150243 prot_P56781 [chloroplast] + 0.0025454 prot_P56782 [chloroplast] + 0.00239724 prot_P56790 [chloroplast] + 0.00163125 prot_P60129 [chloroplast] + 0.00139477 prot_P61839 [chloroplast] + 0.00161446 prot_P62095 [chloroplast] + 0.00152104 prot_P62100 [chloroplast] + 0.00138054 prot_P62109 [chloroplast] + 0.00172321 prot_P62113 [chloroplast] => O2, oxygen [chloroplast] + 4 H+, proton [thylakoidLumen] + 2 Plastoquinol-9 [chloroplast] | several | 1.10.3.9 | ATTanz_1_CG10300 and ATTanz_1_CG10500 and ATTanz_1_CG11150 and ATTanz_1_CG11460 and ATTanz_1_1G15490 and ATTanz_1_1G42390 and ATTanz_1_1G59910 and ATTanz_1_1G70640 and ATTanz_1_2G14190 and ATTanz_1_2G29960 and ATTanz_1_3G30260 and ATTanz_1_4G14150 and ATTanz_1_5G66040 and AtCg00070 and AtCg00080 and AtCg00220 and AtCg00270 and AtCg00300 and AtCg00550 and AtCg00560 and AtCg00570 and AtCg00580 and AtCg00690 and AtCg00700 | -
photosystem II | 2 H2O, water [chloroplast] + 4 H+, proton [chloroplast] + 4 Photon [chloroplast] + 2 Plastoquinone-9 [chloroplast] + 0.00847227 prot_G00024 [chloroplast] + 0.00585607 prot_G00137 [chloroplast] + 0.00852701 prot_G00232 [chloroplast] + 0.0043989 prot_G00284 [chloroplast] + 0.00411388 prot_G00503 [chloroplast] + 0.00354605 prot_G00579 [chloroplast] + 0.00334461 prot_G00816 [chloroplast] + 0.00747528 prot_G01199 [chloroplast] + 0.0106338 prot_G01365 [chloroplast] + 0.0266649 prot_G01619 [chloroplast] + 0.0033811 prot_G01684 [chloroplast] + 0.0118793 prot_G01706 [chloroplast] + 0.0170967 prot_G01717 [chloroplast] + 0.0144323 prot_P56761 [chloroplast] + 0.00342562 prot_P56779 [chloroplast] + 0.00150243 prot_P56781 [chloroplast] + 0.0025454 prot_P56782 [chloroplast] + 0.00239724 prot_P56790 [chloroplast] + 0.00163125 prot_P60129 [chloroplast] + 0.00139477 prot_P61839 [chloroplast] + 0.00161446 prot_P62095 [chloroplast] + 0.00152104 prot_P62100 [chloroplast] + 0.00138054 prot_P62109 [chloroplast] + 0.00172321 prot_P62113 [chloroplast] => O2, oxygen [chloroplast] + 4 H+, proton [thylakoidLumen] + 2 Plastoquinol-9 [chloroplast] | several | 1.10.3.9 | ATTanz_1_CG10190 and ATTanz_1_CG10500 and ATTanz_1_CG11150 and ATTanz_1_CG11570 and ATTanz_1_1G15490 and ATTanz_1_1G42390 and ATTanz_1_1G59910 and ATTanz_1_1G70640 and ATTanz_1_2G14190 and ATTanz_1_2G29960 and ATTanz_1_3G30260 and ATTanz_1_4G14150 and ATTanz_1_5G66040 and AtCg00070 and AtCg00080 and AtCg00220 and AtCg00270 and AtCg00300 and AtCg00550 and AtCg00560 and AtCg00570 and AtCg00580 and AtCg00690 and AtCg00700 | -
photosystem II | 2 H2O, water [chloroplast] + 4 H+, proton [chloroplast] + 4 Photon [chloroplast] + 2 Plastoquinone-9 [chloroplast] + 0.00847227 prot_G00024 [chloroplast] + 0.00585607 prot_G00137 [chloroplast] + 0.00852701 prot_G00232 [chloroplast] + 0.0043989 prot_G00284 [chloroplast] + 0.00411388 prot_G00503 [chloroplast] + 0.00354605 prot_G00579 [chloroplast] + 0.00334461 prot_G00816 [chloroplast] + 0.00747528 prot_G01199 [chloroplast] + 0.0106338 prot_G01365 [chloroplast] + 0.0118793 prot_G01575 [chloroplast] + 0.0266649 prot_G01696 [chloroplast] + 0.0033811 prot_G01765 [chloroplast] + 0.0167511 prot_G01767 [chloroplast] + 0.0144323 prot_P56761 [chloroplast] + 0.00342562 prot_P56779 [chloroplast] + 0.00150243 prot_P56781 [chloroplast] + 0.0025454 prot_P56782 [chloroplast] + 0.00239724 prot_P56790 [chloroplast] + 0.00163125 prot_P60129 [chloroplast] + 0.00139477 prot_P61839 [chloroplast] + 0.00161446 prot_P62095 [chloroplast] + 0.00152104 prot_P62100 [chloroplast] + 0.00138054 prot_P62109 [chloroplast] + 0.00172321 prot_P62113 [chloroplast] => O2, oxygen [chloroplast] + 4 H+, proton [thylakoidLumen] + 2 Plastoquinol-9 [chloroplast] | several | 1.10.3.9 | ATTanz_1_CG10110 and ATTanz_1_CG10590 and ATTanz_1_CG11350 and ATTanz_1_CG11360 and ATTanz_1_1G15490 and ATTanz_1_1G42390 and ATTanz_1_1G59910 and ATTanz_1_1G70640 and ATTanz_1_2G14190 and ATTanz_1_2G29960 and ATTanz_1_3G30260 and ATTanz_1_4G14150 and ATTanz_1_5G66040 and AtCg00070 and AtCg00080 and AtCg00220 and AtCg00270 and AtCg00300 and AtCg00550 and AtCg00560 and AtCg00570 and AtCg00580 and AtCg00690 and AtCg00700 | -
photosystem II | 2 H2O, water [chloroplast] + 4 H+, proton [chloroplast] + 4 Photon [chloroplast] + 2 Plastoquinone-9 [chloroplast] + 0.00847227 prot_G00024 [chloroplast] + 0.00585607 prot_G00137 [chloroplast] + 0.00852701 prot_G00232 [chloroplast] + 0.0043989 prot_G00284 [chloroplast] + 0.00411388 prot_G00503 [chloroplast] + 0.00354605 prot_G00579 [chloroplast] + 0.00334461 prot_G00816 [chloroplast] + 0.00747528 prot_G01199 [chloroplast] + 0.0106338 prot_G01365 [chloroplast] + 0.0118793 prot_G01575 [chloroplast] + 0.0033811 prot_G01664 [chloroplast] + 0.0266649 prot_G01696 [chloroplast] + 0.0170967 prot_G01731 [chloroplast] + 0.0144323 prot_P56761 [chloroplast] + 0.00342562 prot_P56779 [chloroplast] + 0.00150243 prot_P56781 [chloroplast] + 0.0025454 prot_P56782 [chloroplast] + 0.00239724 prot_P56790 [chloroplast] + 0.00163125 prot_P60129 [chloroplast] + 0.00139477 prot_P61839 [chloroplast] + 0.00161446 prot_P62095 [chloroplast] + 0.00152104 prot_P62100 [chloroplast] + 0.00138054 prot_P62109 [chloroplast] + 0.00172321 prot_P62113 [chloroplast] => O2, oxygen [chloroplast] + 4 H+, proton [thylakoidLumen] + 2 Plastoquinol-9 [chloroplast] | several | 1.10.3.9 | ATTanz_1_CG10110 and ATTanz_1_CG10590 and ATTanz_1_CG11260 and ATTanz_1_CG11450 and ATTanz_1_1G15490 and ATTanz_1_1G42390 and ATTanz_1_1G59910 and ATTanz_1_1G70640 and ATTanz_1_2G14190 and ATTanz_1_2G29960 and ATTanz_1_3G30260 and ATTanz_1_4G14150 and ATTanz_1_5G66040 and AtCg00070 and AtCg00080 and AtCg00220 and AtCg00270 and AtCg00300 and AtCg00550 and AtCg00560 and AtCg00570 and AtCg00580 and AtCg00690 and AtCg00700 | -
photosystem II | 2 H2O, water [chloroplast] + 4 H+, proton [chloroplast] + 4 Photon [chloroplast] + 2 Plastoquinone-9 [chloroplast] + 0.00847227 prot_G00024 [chloroplast] + 0.00585607 prot_G00137 [chloroplast] + 0.00852701 prot_G00232 [chloroplast] + 0.0043989 prot_G00284 [chloroplast] + 0.00411388 prot_G00503 [chloroplast] + 0.00354605 prot_G00579 [chloroplast] + 0.00334461 prot_G00816 [chloroplast] + 0.00721216 prot_G01079 [chloroplast] + 0.0106338 prot_G01365 [chloroplast] + 0.0033811 prot_G01568 [chloroplast] + 0.0170967 prot_G01673 [chloroplast] + 0.0118793 prot_G01761 [chloroplast] + 0.014829 prot_G01779 [chloroplast] + 0.0144323 prot_P56761 [chloroplast] + 0.00342562 prot_P56779 [chloroplast] + 0.00150243 prot_P56781 [chloroplast] + 0.0025454 prot_P56782 [chloroplast] + 0.00239724 prot_P56790 [chloroplast] + 0.00163125 prot_P60129 [chloroplast] + 0.00139477 prot_P61839 [chloroplast] + 0.00161446 prot_P62095 [chloroplast] + 0.00152104 prot_P62100 [chloroplast] + 0.00138054 prot_P62109 [chloroplast] + 0.00172321 prot_P62113 [chloroplast] => O2, oxygen [chloroplast] + 4 H+, proton [thylakoidLumen] + 2 Plastoquinol-9 [chloroplast] | several | 1.10.3.9 | ATTanz_1_CG10430 and ATTanz_1_CG10940 and ATTanz_1_CG11250 and ATTanz_1_CG12230 and ATTanz_1_1G15490 and ATTanz_1_1G42390 and ATTanz_1_1G59910 and ATTanz_1_1G70640 and ATTanz_1_2G14190 and ATTanz_1_2G29960 and ATTanz_1_3G30260 and ATTanz_1_4G28350 and ATTanz_1_5G66040 and AtCg00070 and AtCg00080 and AtCg00220 and AtCg00270 and AtCg00300 and AtCg00550 and AtCg00560 and AtCg00570 and AtCg00580 and AtCg00690 and AtCg00700 | -
photosystem II | 2 H2O, water [chloroplast] + 4 H+, proton [chloroplast] + 4 Photon [chloroplast] + 2 Plastoquinone-9 [chloroplast] + 0.00847227 prot_G00024 [chloroplast] + 0.00585607 prot_G00137 [chloroplast] + 0.00852701 prot_G00232 [chloroplast] + 0.0043989 prot_G00284 [chloroplast] + 0.00411388 prot_G00503 [chloroplast] + 0.00354605 prot_G00579 [chloroplast] + 0.00334461 prot_G00816 [chloroplast] + 0.00747528 prot_G01199 [chloroplast] + 0.0106338 prot_G01365 [chloroplast] + 0.0118793 prot_G01575 [chloroplast] + 0.0170967 prot_G01673 [chloroplast] + 0.0266649 prot_G01696 [chloroplast] + 0.0033811 prot_G01722 [chloroplast] + 0.0144323 prot_P56761 [chloroplast] + 0.00342562 prot_P56779 [chloroplast] + 0.00150243 prot_P56781 [chloroplast] + 0.0025454 prot_P56782 [chloroplast] + 0.00239724 prot_P56790 [chloroplast] + 0.00163125 prot_P60129 [chloroplast] + 0.00139477 prot_P61839 [chloroplast] + 0.00161446 prot_P62095 [chloroplast] + 0.00152104 prot_P62100 [chloroplast] + 0.00138054 prot_P62109 [chloroplast] + 0.00172321 prot_P62113 [chloroplast] => O2, oxygen [chloroplast] + 4 H+, proton [thylakoidLumen] + 2 Plastoquinol-9 [chloroplast] | several | 1.10.3.9 | ATTanz_1_CG10110 and ATTanz_1_CG10590 and ATTanz_1_CG11250 and ATTanz_1_CG11460 and ATTanz_1_1G15490 and ATTanz_1_1G42390 and ATTanz_1_1G59910 and ATTanz_1_1G70640 and ATTanz_1_2G14190 and ATTanz_1_2G29960 and ATTanz_1_3G30260 and ATTanz_1_4G14150 and ATTanz_1_5G66040 and AtCg00070 and AtCg00080 and AtCg00220 and AtCg00270 and AtCg00300 and AtCg00550 and AtCg00560 and AtCg00570 and AtCg00580 and AtCg00690 and AtCg00700 | -
photosystem II | 2 H2O, water [chloroplast] + 4 H+, proton [chloroplast] + 4 Photon [chloroplast] + 2 Plastoquinone-9 [chloroplast] + 0.00847227 prot_G00024 [chloroplast] + 0.00585607 prot_G00137 [chloroplast] + 0.00852701 prot_G00232 [chloroplast] + 0.0043989 prot_G00284 [chloroplast] + 0.00411388 prot_G00503 [chloroplast] + 0.00354605 prot_G00579 [chloroplast] + 0.00334461 prot_G00816 [chloroplast] + 0.00747528 prot_G01199 [chloroplast] + 0.0106338 prot_G01365 [chloroplast] + 0.0106965 prot_G01588 [chloroplast] + 0.0170967 prot_G01639 [chloroplast] + 0.0033811 prot_G01684 [chloroplast] + 0.0266649 prot_G01698 [chloroplast] + 0.0144323 prot_P56761 [chloroplast] + 0.00342562 prot_P56779 [chloroplast] + 0.00150243 prot_P56781 [chloroplast] + 0.0025454 prot_P56782 [chloroplast] + 0.00239724 prot_P56790 [chloroplast] + 0.00163125 prot_P60129 [chloroplast] + 0.00139477 prot_P61839 [chloroplast] + 0.00161446 prot_P62095 [chloroplast] + 0.00152104 prot_P62100 [chloroplast] + 0.00138054 prot_P62109 [chloroplast] + 0.00172321 prot_P62113 [chloroplast] => O2, oxygen [chloroplast] + 4 H+, proton [thylakoidLumen] + 2 Plastoquinol-9 [chloroplast] | several | 1.10.3.9 | ATTanz_1_CG10360 and ATTanz_1_CG10540 and ATTanz_1_CG10930 and ATTanz_1_CG11570 and ATTanz_1_1G15490 and ATTanz_1_1G42390 and ATTanz_1_1G59910 and ATTanz_1_1G70640 and ATTanz_1_2G14190 and ATTanz_1_2G29960 and ATTanz_1_3G30260 and ATTanz_1_4G14150 and ATTanz_1_5G66040 and AtCg00070 and AtCg00080 and AtCg00220 and AtCg00270 and AtCg00300 and AtCg00550 and AtCg00560 and AtCg00570 and AtCg00580 and AtCg00690 and AtCg00700 | -
photosystem II | 2 H2O, water [chloroplast] + 4 H+, proton [chloroplast] + 4 Photon [chloroplast] + 2 Plastoquinone-9 [chloroplast] + 0.00847227 prot_G00024 [chloroplast] + 0.00585607 prot_G00137 [chloroplast] + 0.00852701 prot_G00232 [chloroplast] + 0.0043989 prot_G00284 [chloroplast] + 0.00411388 prot_G00503 [chloroplast] + 0.00354605 prot_G00579 [chloroplast] + 0.00334461 prot_G00816 [chloroplast] + 0.00747528 prot_G01199 [chloroplast] + 0.0106338 prot_G01365 [chloroplast] + 0.0106965 prot_G01588 [chloroplast] + 0.0033811 prot_G01664 [chloroplast] + 0.0167511 prot_G01767 [chloroplast] + 0.014829 prot_G01779 [chloroplast] + 0.0144323 prot_P56761 [chloroplast] + 0.00342562 prot_P56779 [chloroplast] + 0.00150243 prot_P56781 [chloroplast] + 0.0025454 prot_P56782 [chloroplast] + 0.00239724 prot_P56790 [chloroplast] + 0.00163125 prot_P60129 [chloroplast] + 0.00139477 prot_P61839 [chloroplast] + 0.00161446 prot_P62095 [chloroplast] + 0.00152104 prot_P62100 [chloroplast] + 0.00138054 prot_P62109 [chloroplast] + 0.00172321 prot_P62113 [chloroplast] => O2, oxygen [chloroplast] + 4 H+, proton [thylakoidLumen] + 2 Plastoquinol-9 [chloroplast] | several | 1.10.3.9 | ATTanz_1_CG10360 and ATTanz_1_CG10430 and ATTanz_1_CG11260 and ATTanz_1_CG11350 and ATTanz_1_1G15490 and ATTanz_1_1G42390 and ATTanz_1_1G59910 and ATTanz_1_1G70640 and ATTanz_1_2G14190 and ATTanz_1_2G29960 and ATTanz_1_3G30260 and ATTanz_1_4G14150 and ATTanz_1_5G66040 and AtCg00070 and AtCg00080 and AtCg00220 and AtCg00270 and AtCg00300 and AtCg00550 and AtCg00560 and AtCg00570 and AtCg00580 and AtCg00690 and AtCg00700 | -
photosystem II | 2 H2O, water [chloroplast] + 4 H+, proton [chloroplast] + 4 Photon [chloroplast] + 2 Plastoquinone-9 [chloroplast] + 0.00847227 prot_G00024 [chloroplast] + 0.00585607 prot_G00137 [chloroplast] + 0.00852701 prot_G00232 [chloroplast] + 0.0043989 prot_G00284 [chloroplast] + 0.00411388 prot_G00503 [chloroplast] + 0.00354605 prot_G00579 [chloroplast] + 0.00334461 prot_G00816 [chloroplast] + 0.00747528 prot_G01199 [chloroplast] + 0.0106338 prot_G01365 [chloroplast] + 0.0106965 prot_G01588 [chloroplast] + 0.0170967 prot_G01673 [chloroplast] + 0.0033811 prot_G01765 [chloroplast] + 0.014829 prot_G01779 [chloroplast] + 0.0144323 prot_P56761 [chloroplast] + 0.00342562 prot_P56779 [chloroplast] + 0.00150243 prot_P56781 [chloroplast] + 0.0025454 prot_P56782 [chloroplast] + 0.00239724 prot_P56790 [chloroplast] + 0.00163125 prot_P60129 [chloroplast] + 0.00139477 prot_P61839 [chloroplast] + 0.00161446 prot_P62095 [chloroplast] + 0.00152104 prot_P62100 [chloroplast] + 0.00138054 prot_P62109 [chloroplast] + 0.00172321 prot_P62113 [chloroplast] => O2, oxygen [chloroplast] + 4 H+, proton [thylakoidLumen] + 2 Plastoquinol-9 [chloroplast] | several | 1.10.3.9 | ATTanz_1_CG10360 and ATTanz_1_CG10430 and ATTanz_1_CG11250 and ATTanz_1_CG11360 and ATTanz_1_1G15490 and ATTanz_1_1G42390 and ATTanz_1_1G59910 and ATTanz_1_1G70640 and ATTanz_1_2G14190 and ATTanz_1_2G29960 and ATTanz_1_3G30260 and ATTanz_1_4G14150 and ATTanz_1_5G66040 and AtCg00070 and AtCg00080 and AtCg00220 and AtCg00270 and AtCg00300 and AtCg00550 and AtCg00560 and AtCg00570 and AtCg00580 and AtCg00690 and AtCg00700 | -
photosystem II | 2 H2O, water [chloroplast] + 4 H+, proton [chloroplast] + 4 Photon [chloroplast] + 2 Plastoquinone-9 [chloroplast] + 0.00847227 prot_G00024 [chloroplast] + 0.00585607 prot_G00137 [chloroplast] + 0.00852701 prot_G00232 [chloroplast] + 0.0043989 prot_G00284 [chloroplast] + 0.00411388 prot_G00503 [chloroplast] + 0.00354605 prot_G00579 [chloroplast] + 0.00334461 prot_G00816 [chloroplast] + 0.00747528 prot_G01199 [chloroplast] + 0.0106338 prot_G01365 [chloroplast] + 0.0106965 prot_G01588 [chloroplast] + 0.0170967 prot_G01731 [chloroplast] + 0.0033811 prot_G01740 [chloroplast] + 0.014829 prot_G01779 [chloroplast] + 0.0144323 prot_P56761 [chloroplast] + 0.00342562 prot_P56779 [chloroplast] + 0.00150243 prot_P56781 [chloroplast] + 0.0025454 prot_P56782 [chloroplast] + 0.00239724 prot_P56790 [chloroplast] + 0.00163125 prot_P60129 [chloroplast] + 0.00139477 prot_P61839 [chloroplast] + 0.00161446 prot_P62095 [chloroplast] + 0.00152104 prot_P62100 [chloroplast] + 0.00138054 prot_P62109 [chloroplast] + 0.00172321 prot_P62113 [chloroplast] => O2, oxygen [chloroplast] + 4 H+, proton [thylakoidLumen] + 2 Plastoquinol-9 [chloroplast] | several | 1.10.3.9 | ATTanz_1_CG10360 and ATTanz_1_CG10430 and ATTanz_1_CG11160 and ATTanz_1_CG11450 and ATTanz_1_1G15490 and ATTanz_1_1G42390 and ATTanz_1_1G59910 and ATTanz_1_1G70640 and ATTanz_1_2G14190 and ATTanz_1_2G29960 and ATTanz_1_3G30260 and ATTanz_1_4G14150 and ATTanz_1_5G66040 and AtCg00070 and AtCg00080 and AtCg00220 and AtCg00270 and AtCg00300 and AtCg00550 and AtCg00560 and AtCg00570 and AtCg00580 and AtCg00690 and AtCg00700 | -
photosystem II | 2 H2O, water [chloroplast] + 4 H+, proton [chloroplast] + 4 Photon [chloroplast] + 2 Plastoquinone-9 [chloroplast] + 0.00847227 prot_G00024 [chloroplast] + 0.00585607 prot_G00137 [chloroplast] + 0.00852701 prot_G00232 [chloroplast] + 0.0043989 prot_G00284 [chloroplast] + 0.00411388 prot_G00503 [chloroplast] + 0.00354605 prot_G00579 [chloroplast] + 0.00334461 prot_G00816 [chloroplast] + 0.00747528 prot_G01199 [chloroplast] + 0.0106338 prot_G01365 [chloroplast] + 0.0106965 prot_G01588 [chloroplast] + 0.0170967 prot_G01717 [chloroplast] + 0.0033811 prot_G01722 [chloroplast] + 0.014829 prot_G01779 [chloroplast] + 0.0144323 prot_P56761 [chloroplast] + 0.00342562 prot_P56779 [chloroplast] + 0.00150243 prot_P56781 [chloroplast] + 0.0025454 prot_P56782 [chloroplast] + 0.00239724 prot_P56790 [chloroplast] + 0.00163125 prot_P60129 [chloroplast] + 0.00139477 prot_P61839 [chloroplast] + 0.00161446 prot_P62095 [chloroplast] + 0.00152104 prot_P62100 [chloroplast] + 0.00138054 prot_P62109 [chloroplast] + 0.00172321 prot_P62113 [chloroplast] => O2, oxygen [chloroplast] + 4 H+, proton [thylakoidLumen] + 2 Plastoquinol-9 [chloroplast] | several | 1.10.3.9 | ATTanz_1_CG10360 and ATTanz_1_CG10430 and ATTanz_1_CG11150 and ATTanz_1_CG11460 and ATTanz_1_1G15490 and ATTanz_1_1G42390 and ATTanz_1_1G59910 and ATTanz_1_1G70640 and ATTanz_1_2G14190 and ATTanz_1_2G29960 and ATTanz_1_3G30260 and ATTanz_1_4G14150 and ATTanz_1_5G66040 and AtCg00070 and AtCg00080 and AtCg00220 and AtCg00270 and AtCg00300 and AtCg00550 and AtCg00560 and AtCg00570 and AtCg00580 and AtCg00690 and AtCg00700 | -
photosystem II | 2 H2O, water [chloroplast] + 4 H+, proton [chloroplast] + 4 Photon [chloroplast] + 2 Plastoquinone-9 [chloroplast] + 0.00847227 prot_G00024 [chloroplast] + 0.00585607 prot_G00137 [chloroplast] + 0.00852701 prot_G00232 [chloroplast] + 0.0043989 prot_G00284 [chloroplast] + 0.00411388 prot_G00503 [chloroplast] + 0.00354605 prot_G00579 [chloroplast] + 0.00334461 prot_G00816 [chloroplast] + 0.00747528 prot_G01199 [chloroplast] + 0.0106338 prot_G01365 [chloroplast] + 0.0118793 prot_G01589 [chloroplast] + 0.0033811 prot_G01664 [chloroplast] + 0.0170967 prot_G01673 [chloroplast] + 0.0266649 prot_G01696 [chloroplast] + 0.0144323 prot_P56761 [chloroplast] + 0.00342562 prot_P56779 [chloroplast] + 0.00150243 prot_P56781 [chloroplast] + 0.0025454 prot_P56782 [chloroplast] + 0.00239724 prot_P56790 [chloroplast] + 0.00163125 prot_P60129 [chloroplast] + 0.00139477 prot_P61839 [chloroplast] + 0.00161446 prot_P62095 [chloroplast] + 0.00152104 prot_P62100 [chloroplast] + 0.00138054 prot_P62109 [chloroplast] + 0.00172321 prot_P62113 [chloroplast] => O2, oxygen [chloroplast] + 4 H+, proton [thylakoidLumen] + 2 Plastoquinol-9 [chloroplast] | several | 1.10.3.9 | ATTanz_1_CG10300 and ATTanz_1_CG10590 and ATTanz_1_CG11250 and ATTanz_1_CG11260 and ATTanz_1_1G15490 and ATTanz_1_1G42390 and ATTanz_1_1G59910 and ATTanz_1_1G70640 and ATTanz_1_2G14190 and ATTanz_1_2G29960 and ATTanz_1_3G30260 and ATTanz_1_4G14150 and ATTanz_1_5G66040 and AtCg00070 and AtCg00080 and AtCg00220 and AtCg00270 and AtCg00300 and AtCg00550 and AtCg00560 and AtCg00570 and AtCg00580 and AtCg00690 and AtCg00700 | -
photosystem II | 2 H2O, water [chloroplast] + 4 H+, proton [chloroplast] + 4 Photon [chloroplast] + 2 Plastoquinone-9 [chloroplast] + 0.00847227 prot_G00024 [chloroplast] + 0.00585607 prot_G00137 [chloroplast] + 0.00852701 prot_G00232 [chloroplast] + 0.0043989 prot_G00284 [chloroplast] + 0.00411388 prot_G00503 [chloroplast] + 0.00354605 prot_G00579 [chloroplast] + 0.00334461 prot_G00816 [chloroplast] + 0.00747528 prot_G01199 [chloroplast] + 0.0106338 prot_G01365 [chloroplast] + 0.0118793 prot_G01589 [chloroplast] + 0.0266649 prot_G01696 [chloroplast] + 0.0033811 prot_G01740 [chloroplast] + 0.0167511 prot_G01767 [chloroplast] + 0.0144323 prot_P56761 [chloroplast] + 0.00342562 prot_P56779 [chloroplast] + 0.00150243 prot_P56781 [chloroplast] + 0.0025454 prot_P56782 [chloroplast] + 0.00239724 prot_P56790 [chloroplast] + 0.00163125 prot_P60129 [chloroplast] + 0.00139477 prot_P61839 [chloroplast] + 0.00161446 prot_P62095 [chloroplast] + 0.00152104 prot_P62100 [chloroplast] + 0.00138054 prot_P62109 [chloroplast] + 0.00172321 prot_P62113 [chloroplast] => O2, oxygen [chloroplast] + 4 H+, proton [thylakoidLumen] + 2 Plastoquinol-9 [chloroplast] | several | 1.10.3.9 | ATTanz_1_CG10300 and ATTanz_1_CG10590 and ATTanz_1_CG11160 and ATTanz_1_CG11350 and ATTanz_1_1G15490 and ATTanz_1_1G42390 and ATTanz_1_1G59910 and ATTanz_1_1G70640 and ATTanz_1_2G14190 and ATTanz_1_2G29960 and ATTanz_1_3G30260 and ATTanz_1_4G14150 and ATTanz_1_5G66040 and AtCg00070 and AtCg00080 and AtCg00220 and AtCg00270 and AtCg00300 and AtCg00550 and AtCg00560 and AtCg00570 and AtCg00580 and AtCg00690 and AtCg00700 | -
photosystem II | 2 H2O, water [chloroplast] + 4 H+, proton [chloroplast] + 4 Photon [chloroplast] + 2 Plastoquinone-9 [chloroplast] + 0.00847227 prot_G00024 [chloroplast] + 0.00585607 prot_G00137 [chloroplast] + 0.00852701 prot_G00232 [chloroplast] + 0.0043989 prot_G00284 [chloroplast] + 0.00411388 prot_G00503 [chloroplast] + 0.00354605 prot_G00579 [chloroplast] + 0.00334461 prot_G00816 [chloroplast] + 0.00747528 prot_G01199 [chloroplast] + 0.0106338 prot_G01365 [chloroplast] + 0.0118793 prot_G01589 [chloroplast] + 0.0266649 prot_G01696 [chloroplast] + 0.0170967 prot_G01717 [chloroplast] + 0.0033811 prot_G01765 [chloroplast] + 0.0144323 prot_P56761 [chloroplast] + 0.00342562 prot_P56779 [chloroplast] + 0.00150243 prot_P56781 [chloroplast] + 0.0025454 prot_P56782 [chloroplast] + 0.00239724 prot_P56790 [chloroplast] + 0.00163125 prot_P60129 [chloroplast] + 0.00139477 prot_P61839 [chloroplast] + 0.00161446 prot_P62095 [chloroplast] + 0.00152104 prot_P62100 [chloroplast] + 0.00138054 prot_P62109 [chloroplast] + 0.00172321 prot_P62113 [chloroplast] => O2, oxygen [chloroplast] + 4 H+, proton [thylakoidLumen] + 2 Plastoquinol-9 [chloroplast] | several | 1.10.3.9 | ATTanz_1_CG10300 and ATTanz_1_CG10590 and ATTanz_1_CG11150 and ATTanz_1_CG11360 and ATTanz_1_1G15490 and ATTanz_1_1G42390 and ATTanz_1_1G59910 and ATTanz_1_1G70640 and ATTanz_1_2G14190 and ATTanz_1_2G29960 and ATTanz_1_3G30260 and ATTanz_1_4G14150 and ATTanz_1_5G66040 and AtCg00070 and AtCg00080 and AtCg00220 and AtCg00270 and AtCg00300 and AtCg00550 and AtCg00560 and AtCg00570 and AtCg00580 and AtCg00690 and AtCg00700 | -

Subsystem: Lightreactions